A KEGG organism pathway
Organism: Neisseria mucosa ATCC 19696 (Prokaryotes > Bacteria > Betaproteobacteria > Neisseria)
The steps and any description are KEGG's general ones. This genome's genes are matched to them by orthology.

Reaction sequence 1
1. 5-Phospho-alpha-D-ribose 1-diphosphate + L-Glutamine => 5-Phosphoribosylamine. 5-Phosphoribosylamine + Diphosphate + L-Glutamate <=> L-Glutamine + 5-Phospho-alpha-D-ribose 1-diphosphate + H2O (R01072, EC 2.4.2.14). Catalysed by amidophosphoribosyltransferase: NM96_01265.
2. 5-Phosphoribosylamine => 5'-Phosphoribosylglycinamide. ATP + 5-Phosphoribosylamine + Glycine <=> ADP + Orthophosphate + 5'-Phosphoribosylglycinamide (R04144, EC 6.3.4.13). Catalysed by phosphoribosylamine---glycine ligase: NM96_11280.
3. 5'-Phosphoribosylglycinamide => 5'-Phosphoribosyl-N-formylglycinamide. 10-Formyltetrahydrofolate + 5'-Phosphoribosylglycinamide <=> Tetrahydrofolate + 5'-Phosphoribosyl-N-formylglycinamide (R04325, EC 2.1.2.2). Catalysed by phosphoribosylglycinamide formyltransferase 1: NM96_05970.
4. 5'-Phosphoribosyl-N-formylglycinamide => 2-(Formamido)-N1-(5'-phosphoribosyl)acetamidine. ATP + 5'-Phosphoribosyl-N-formylglycinamide + L-Glutamine + H2O <=> ADP + Orthophosphate + 2-(Formamido)-N1-(5'-phosphoribosyl)acetamidine + L-Glutamate (R04463, EC 6.3.5.3). Catalysed by phosphoribosylformylglycinamidine synthase: purL (NM96_07030).
5. 2-(Formamido)-N1-(5'-phosphoribosyl)acetamidine => Aminoimidazole ribotide. ATP + 2-(Formamido)-N1-(5'-phosphoribosyl)acetamidine <=> ADP + Orthophosphate + Aminoimidazole ribotide (R04208, EC 6.3.3.1). Catalysed by phosphoribosylformylglycinamidine cyclo-ligase: NM96_02955.
6. Aminoimidazole ribotide => 5-Carboxyamino-1-(5-phospho-D-ribosyl)imidazole. ATP + Aminoimidazole ribotide + HCO3- <=> ADP + Orthophosphate + 5-Carboxyamino-1-(5-phospho-D-ribosyl)imidazole (R07404, EC 6.3.4.18). Catalysed by 5-(carboxyamino)imidazole ribonucleotide synthase: NM96_04000.
7. 5-Carboxyamino-1-(5-phospho-D-ribosyl)imidazole <=> 1-(5-Phospho-D-ribosyl)-5-amino-4-imidazolecarboxylate (R07405, EC 5.4.99.18). Catalysed by 5-(carboxyamino)imidazole ribonucleotide mutase: purE (NM96_04595).
8. 1-(5-Phospho-D-ribosyl)-5-amino-4-imidazolecarboxylate <=> 1-(5'-Phosphoribosyl)-5-amino-4-(N-succinocarboxamide)-imidazole. ATP + 1-(5-Phospho-D-ribosyl)-5-amino-4-imidazolecarboxylate + L-Aspartate <=> ADP + Orthophosphate + 1-(5'-Phosphoribosyl)-5-amino-4-(N-succinocarboxamide)-imidazole (R04591, EC 6.3.2.6). Catalysed by phosphoribosylaminoimidazole-succinocarboxamide synthase: NM96_06245.
9. 1-(5'-Phosphoribosyl)-5-amino-4-(N-succinocarboxamide)-imidazole <=> 1-(5'-Phosphoribosyl)-5-amino-4-imidazolecarboxamide. 1-(5'-Phosphoribosyl)-5-amino-4-(N-succinocarboxamide)-imidazole <=> Fumarate + 1-(5'-Phosphoribosyl)-5-amino-4-imidazolecarboxamide (R04559, EC 4.3.2.2). Catalysed by adenylosuccinate lyase: NM96_11080.
10. 1-(5'-Phosphoribosyl)-5-amino-4-imidazolecarboxamide => 1-(5'-Phosphoribosyl)-5-formamido-4-imidazolecarboxamide. 10-Formyltetrahydrofolate + 1-(5'-Phosphoribosyl)-5-amino-4-imidazolecarboxamide <=> Tetrahydrofolate + 1-(5'-Phosphoribosyl)-5-formamido-4-imidazolecarboxamide (R04560, EC 2.1.2.3). Catalysed by phosphoribosylaminoimidazolecarboxamide formyltransferase / IMP cyclohydrolase: purH (NM96_00100).
11. 1-(5'-Phosphoribosyl)-5-formamido-4-imidazolecarboxamide <=> IMP. IMP + H2O <=> 1-(5'-Phosphoribosyl)-5-formamido-4-imidazolecarboxamide (R01127, EC 3.5.4.10). Catalysed by phosphoribosylaminoimidazolecarboxamide formyltransferase / IMP cyclohydrolase: purH.

Reaction sequence 2
1. IMP => Xanthosine 5'-phosphate. IMP + NAD+ + H2O <=> Xanthosine 5'-phosphate + NADH + H+ (R01130, EC 1.1.1.205). Catalysed by IMP dehydrogenase: NM96_04605.
2. Xanthosine 5'-phosphate => GMP. ATP + Xanthosine 5'-phosphate + Ammonia <=> AMP + Diphosphate + GMP (R01230, EC 6.3.5.2). Catalysed by GMP synthase (glutamine-hydrolysing): NM96_00065, NM96_01495. Alternatively: ATP + Xanthosine 5'-phosphate + L-Glutamine + H2O <=> AMP + Diphosphate + GMP + L-Glutamate (R01231, EC 6.3.5.2). Catalysed by GMP synthase (glutamine-hydrolysing): NM96_00065, NM96_01495.
3. GMP <=> GDP. ATP + GMP <=> ADP + GDP (R00332, EC 2.7.4.8). Catalysed by guanylate kinase: NM96_01870.
4. GDP <=> GTP. ATP + GDP <=> ADP + GTP (R00330, EC 2.7.4.6). Catalysed by nucleoside-diphosphate kinase: NM96_02340.

Reaction sequence 3
1. IMP => N6-(1,2-Dicarboxyethyl)-AMP. GTP + IMP + L-Aspartate <=> GDP + Orthophosphate + N6-(1,2-Dicarboxyethyl)-AMP (R01135, EC 6.3.4.4). Catalysed by adenylosuccinate synthase: NM96_04070.
2. N6-(1,2-Dicarboxyethyl)-AMP => AMP. N6-(1,2-Dicarboxyethyl)-AMP <=> Fumarate + AMP (R01083, EC 4.3.2.2). Catalysed by adenylosuccinate lyase: NM96_11080.
3. AMP <=> ADP. ATP + AMP <=> 2 ADP (R00127, EC 2.7.4.3). Catalysed by adenylate kinase: NM96_02480.
4. ADP <=> ATP. ATP + NDP <=> ADP + Nucleoside triphosphate (R00331, EC 2.7.4.6). Catalysed by nucleoside-diphosphate kinase: NM96_02340.

Reaction sequence 4
1. ADP => dADP. dADP + Thioredoxin disulfide + H2O <=> Thioredoxin + ADP (R02017, EC 1.17.4.1). Catalysed by ribonucleoside-diphosphate reductase alpha chain: NM96_05595; ribonucleoside-diphosphate reductase beta chain: NM96_05585.
2. dADP <=> dATP. ATP + dADP <=> ADP + dATP (R01137, EC 2.7.4.6). Catalysed by nucleoside-diphosphate kinase: NM96_02340.
3. New starting compound: GDP => dGDP. dGDP + Thioredoxin disulfide + H2O <=> GDP + Thioredoxin (R02019, EC 1.17.4.1). Catalysed by ribonucleoside-diphosphate reductase alpha chain: NM96_05595; ribonucleoside-diphosphate reductase beta chain: NM96_05585.
4. dGDP <=> dGTP. ATP + dGDP <=> ADP + dGTP (R01857, EC 2.7.4.6). Catalysed by nucleoside-diphosphate kinase: NM96_02340.
5. New starting compound: CDP => dCDP. dCDP + Thioredoxin disulfide + H2O <=> Thioredoxin + CDP (R02024, EC 1.17.4.1). Catalysed by ribonucleoside-diphosphate reductase alpha chain: NM96_05595; ribonucleoside-diphosphate reductase beta chain: NM96_05585.
6. dCDP => dCTP. ATP + dCDP <=> ADP + dCTP (R02326, EC 2.7.4.6). Catalysed by nucleoside-diphosphate kinase: NM96_02340.
7. New starting compound: UDP => dUDP. dUDP + Thioredoxin disulfide + H2O <=> Thioredoxin + UDP (R02018, EC 1.17.4.1). Catalysed by ribonucleoside-diphosphate reductase alpha chain: NM96_05595; ribonucleoside-diphosphate reductase beta chain: NM96_05585.
8. dUDP => dUTP. ATP + dUDP <=> ADP + dUTP (R02331, EC 2.7.4.6). Catalysed by nucleoside-diphosphate kinase: NM96_02340.

Reaction sequence 5 (genes listed for only part of it)
1. AMP => IMP. Reaction R00181. No gene is listed for this step.
2. IMP => Inosine. IMP + H2O <=> Inosine + Orthophosphate (R01126, EC 3.1.3.5, 3.1.3.-). Catalysed by 5'/3'-nucleotidase: NM96_06075; GMP/IMP 5'-nucleotidase: NM96_02905.
3. From the substrate of step 1: AMP => Adenosine. AMP + H2O <=> Adenosine + Orthophosphate (R00183, EC 3.1.3.5). Catalysed by 5'/3'-nucleotidase: NM96_06075.
4. Adenosine => Inosine. Adenosine + H2O <=> Inosine + Ammonia (R01560, EC 3.5.4.4). Catalysed by purine-nucleoside/S-methyl-5'-thioadenosine phosphorylase / adenosine deaminase: pgeF (NM96_03815).
5. Inosine <=> Hypoxanthine. Inosine + Orthophosphate <=> Hypoxanthine + alpha-D-Ribose 1-phosphate (R01863, EC 2.4.2.1). Catalysed by purine-nucleoside/S-methyl-5'-thioadenosine phosphorylase / adenosine deaminase: pgeF.
6. Hypoxanthine => Xanthine. Reaction R01768 or R01769. No gene is listed for this step.
7. Xanthine => Urate. Reaction R02103 or R02107. No gene is listed for this step.

Reaction sequence 6 (genes listed for only part of it)
1. GMP => Guanosine. GMP + H2O <=> Guanosine + Orthophosphate (R01227, EC 3.1.3.5, 3.1.3.-). Catalysed by 5'/3'-nucleotidase: NM96_06075; GMP/IMP 5'-nucleotidase: NM96_02905.
2. Guanosine <=> Guanine. Guanosine + Orthophosphate <=> Guanine + alpha-D-Ribose 1-phosphate (R02147, EC 2.4.2.1). Catalysed by purine-nucleoside/S-methyl-5'-thioadenosine phosphorylase / adenosine deaminase: pgeF.
3. Guanine => Xanthine. Reaction R01676. No gene is listed for this step.
4. Xanthine => Urate. Reaction R02103 or R02107. No gene is listed for this step.

Further reactions
D-Ribose 5-phosphate => 5-Phospho-alpha-D-ribose 1-diphosphate. ATP + D-Ribose 5-phosphate <=> AMP + 5-Phospho-alpha-D-ribose 1-diphosphate (R01049, EC 2.7.6.1). Catalysed by ribose-phosphate pyrophosphokinase: NM96_07410.
1-(5'-Phosphoribosyl)-5-amino-4-imidazolecarboxamide <=> 5-Amino-4-imidazolecarboxyamide. 1-(5'-Phosphoribosyl)-5-amino-4-imidazolecarboxamide + Diphosphate <=> 5-Amino-4-imidazolecarboxyamide + 5-Phospho-alpha-D-ribose 1-diphosphate (R04378, EC 2.4.2.7). Catalysed by adenine phosphoribosyltransferase: NM96_01885.
Adenine => Hypoxanthine. Adenine + H2O <=> Hypoxanthine + Ammonia (R01244, EC 3.5.4.2). Catalysed by adenine deaminase: NM96_03510.
Hypoxanthine => IMP. IMP + Diphosphate <=> Hypoxanthine + 5-Phospho-alpha-D-ribose 1-diphosphate (R01132, EC 2.4.2.8). Catalysed by hypoxanthine phosphoribosyltransferase: NM96_08520.
dAMP <=> dADP. ATP + dAMP <=> ADP + dADP (R01547, EC 2.7.4.3). Catalysed by adenylate kinase: NM96_02480.
dAMP <=> Deoxyadenosine. dAMP + H2O <=> Deoxyadenosine + Orthophosphate (R02088, EC 3.1.3.5). Catalysed by 5'/3'-nucleotidase: NM96_06075.
AMP <=> Adenine. AMP + Diphosphate <=> Adenine + 5-Phospho-alpha-D-ribose 1-diphosphate (R00190, EC 2.4.2.7). Catalysed by adenine phosphoribosyltransferase: NM96_01885.
Adenosine <=> Adenine. Adenosine + Orthophosphate <=> Adenine + alpha-D-Ribose 1-phosphate (R01561, EC 2.4.2.1). Catalysed by purine-nucleoside/S-methyl-5'-thioadenosine phosphorylase / adenosine deaminase: pgeF.
Xanthine => Xanthosine 5'-phosphate. Xanthosine 5'-phosphate + Diphosphate <=> Xanthine + 5-Phospho-alpha-D-ribose 1-diphosphate (R02142, EC 2.4.2.8). Catalysed by hypoxanthine phosphoribosyltransferase: NM96_08520.
Xanthosine 5'-phosphate => Xanthosine. Xanthosine 5'-phosphate + H2O <=> Xanthosine + Orthophosphate (R02719, EC 3.1.3.5). Catalysed by 5'/3'-nucleotidase: NM96_06075.
P1,P4-Bis(5'-adenosyl)tetraphosphate => ADP. P1,P4-Bis(5'-adenosyl)tetraphosphate + H2O <=> 2 ADP (R00125, EC 3.6.1.41). Catalysed by bis(5'-nucleosyl)-tetraphosphatase (symmetrical): NM96_07105.
ATP => dATP. ATP + Formate <=> dATP + CO2 + H2O (R11634, EC 1.1.98.6). Catalysed by ribonucleoside-triphosphate reductase (formate): nrdD (NM96_02620).
Guanine => GMP. GMP + Diphosphate <=> Guanine + 5-Phospho-alpha-D-ribose 1-diphosphate (R01229, EC 2.4.2.8). Catalysed by hypoxanthine phosphoribosyltransferase: NM96_08520.
dGTP => dGMP. dGTP + H2O <=> dGMP + Diphosphate (R01855, EC 3.6.1.-). Catalysed by XTP/dITP diphosphohydrolase: rdgB (NM96_07085).
dGMP <=> Deoxyguanosine. dGMP + H2O <=> Deoxyguanosine + Orthophosphate (R01968, EC 3.1.3.5). Catalysed by 5'/3'-nucleotidase: NM96_06075.
dGMP <=> dGDP. ATP + dGMP <=> ADP + dGDP (R02090, EC 2.7.4.8). Catalysed by guanylate kinase: NM96_01870.
N6-Succino-2-amino-2'-deoxyadenylate => dZMP. N6-Succino-2-amino-2'-deoxyadenylate <=> dZMP + Fumarate (R12851, EC 4.3.2.2). Catalysed by adenylosuccinate lyase: NM96_11080.
dZMP => dZDP. dZMP + ATP <=> dZDP + ADP (R12852, EC 2.7.4.8). Catalysed by guanylate kinase: NM96_01870.
dZDP => dZTP. dZDP + ATP <=> dZTP + ADP (R12853, EC 2.7.4.6). Catalysed by nucleoside-diphosphate kinase: NM96_02340.
dGTP => Deoxyguanosine. dGTP + H2O <=> Deoxyguanosine + Triphosphate (R01856, EC 3.1.5.1). Catalysed by dGTPase: NM96_08905.
GTP => Guanosine 3'-diphosphate 5'-triphosphate. ATP + GTP <=> AMP + Guanosine 3'-diphosphate 5'-triphosphate (R00429, EC 2.7.6.5). Catalysed by GTP pyrophosphokinase: NM96_08420; GTP diphosphokinase / guanosine-3',5'-bis(diphosphate) 3'-diphosphatase: NM96_01860.
Guanosine 3'-diphosphate 5'-triphosphate <=> Guanosine 3',5'-bis(diphosphate). Guanosine 3'-diphosphate 5'-triphosphate + H2O <=> Guanosine 3',5'-bis(diphosphate) + Orthophosphate (R03409, EC 3.6.1.11, 3.6.1.40). Catalysed by exopolyphosphatase / guanosine-5'-triphosphate,3'-diphosphate pyrophosphatase: ppx (NM96_03565).
Guanosine 3',5'-bis(diphosphate) <=> GDP. Guanosine 3',5'-bis(diphosphate) + H2O <=> GDP + Diphosphate (R00336, EC 3.1.7.2). Catalysed by GTP diphosphokinase / guanosine-3',5'-bis(diphosphate) 3'-diphosphatase: NM96_01860.
GTP => dGTP. GTP + Formate <=> dGTP + CO2 + H2O (R11633, EC 1.1.98.6). Catalysed by ribonucleoside-triphosphate reductase (formate): nrdD.
IDP <=> ITP. ATP + IDP <=> ADP + ITP (R00722, EC 2.7.4.6). Catalysed by nucleoside-diphosphate kinase: NM96_02340.
ITP => IMP. ITP + H2O <=> IMP + Diphosphate (R00720, EC 3.6.1.66). Catalysed by XTP/dITP diphosphohydrolase: rdgB.
ADP-ribose => D-Ribose 5-phosphate. ADP-ribose + H2O <=> AMP + D-Ribose 5-phosphate (R01054, EC 3.6.1.13, 3.6.1.-). Catalysed by ADP-ribose diphosphatase: NM96_01405.
alpha-D-Ribose 1-phosphate <=> D-Ribose 5-phosphate (R01057, EC 5.4.2.2). Catalysed by phosphomannomutase / phosphoglucomutase: NM96_06210.
XTP => Xanthosine 5'-phosphate. XTP + H2O <=> Xanthosine 5'-phosphate + Diphosphate (R02720, EC 3.6.1.66). Catalysed by XTP/dITP diphosphohydrolase: rdgB.
dIDP <=> dITP. ATP + dIDP <=> ADP + dITP (R03530, EC 2.7.4.6). Catalysed by nucleoside-diphosphate kinase: NM96_02340.
dITP => 2'-Deoxyinosine 5'-phosphate. dITP + H2O <=> 2'-Deoxyinosine 5'-phosphate + Diphosphate (R03531, EC 3.6.1.66). Catalysed by XTP/dITP diphosphohydrolase: rdgB.
3'-AMP => Adenosine. 3'-AMP + H2O <=> Adenosine + Orthophosphate (R01562, EC 3.1.3.6). Catalysed by 5'/3'-nucleotidase: NM96_06075.
Guanosine 3'-phosphate => Guanosine. Guanosine 3'-phosphate + H2O <=> Guanosine + Orthophosphate (R02148, EC 3.1.3.6). Catalysed by 5'/3'-nucleotidase: NM96_06075.
Sulfate => Adenylyl sulfate. ATP + Sulfate <=> Diphosphate + Adenylyl sulfate (R00529, EC 2.7.7.4). Catalysed by sulfate adenylyltransferase subunit 1: NM96_02000; sulfate adenylyltransferase subunit 2: NM96_05725.

Other genes on the map
NM96_11525: CYTH domain-containing protein

This pathway is Purine metabolism - Neisseria mucosa ATCC 19696.
KEGG pathway nmj00230
Class: Metabolism > Nucleotide metabolism

Modules complete in this genome
De novo purine biosynthesis, PRPP + glutamine => IMP (M00048)
Adenine ribonucleotide biosynthesis, IMP => ADP,ATP (M00049)
Guanine ribonucleotide biosynthesis, IMP => GDP,GTP (M00050)
Deoxyribonucleotide biosynthesis, ADP/GDP/CDP/UDP => dATP/dGTP/dCTP/dUTP (M00053)
PRPP biosynthesis, ribose-5P => PRPP (M00005)
